Path2Models BMID000000141612: Aminoacyl-tRNA biosynthesis
Organism: Sulfolobus solfataricus (strain ATCC 35092 / DSM 1617 / JCM 11322 / P2)
25 reactions and 52 genes.
The model assigns no subsystems; reactions are grouped by the KEGG pathway of their KEGG reaction, so a group may be only a fragment of its pathway. Arrows are two-way because the pipeline did not curate directions.

1. L-Cysteine:tRNA(Cys) ligase (AMP-forming) (MNXR55176_i), EC 6.1.1.16
   H(+) + ATP + L-cysteine zwitterion + tRNA(Cys) <-> diphosphate(3-) + AMP + L-cysteinyl-tRNA(Cys)  (intracellular)
   Genes: cysS or MetaCyc_GCH2_2127_MONOMER
   KEGG R03650

2. L-glutamate:tRNA(Glu) ligase (AMP-forming) (MNXR48752_i), EC 6.1.1.17, 6.1.1.24
   ATP + L-glutamate + tRNA(Glu) <-> diphosphate(3-) + AMP + L-glutamyl-tRNA(Glu)  (intracellular)
   Genes: SSO_RS00450 or MetaCyc_GCH2_88_MONOMER
   KEGG R05578

3. Glu-tRNA(Gln):L-glutamine amido-ligase(ADP-forming) (MNXR59559_i), EC 6.3.5.7
   H2O + ATP + L-glutamine zwitterion + L-glutamyl-tRNA(Glu) <-> 2 H(+) + ADP + L-glutamate + Gln-tRNA(Gln) + phosphate  (intracellular)
   Genes: gatB or SSO_RS03845 or gatE or gatD or gatA or gatC or MetaCyc_GCH2_222_MONOMER or MetaCyc_GCH2_734_MONOMER or MetaCyc_GCH2_889_MONOMER or MetaCyc_GCH2_908_MONOMER or MetaCyc_GCH2_909_MONOMER
   KEGG R03905

4. L-Glutamine:tRNA(Gln) ligase (AMP-forming) (MNXR35885_i), EC 6.1.1.18
   H(+) + diphosphate(3-) + AMP + Gln-tRNA(Gln) <-> ATP + L-glutamine zwitterion + tRNA(Gln)  (intracellular)
   KEGG R03652

5. Asp-tRNA(Asn):L-glutamine amido-ligase (ADP-forming) (MNXR36000_i), EC 6.3.5.6
   H2O + ATP + L-glutamine zwitterion + L-aspartyl-tRNA(Asn) <-> 2 H(+) + ADP + L-glutamate + Asn-tRNA(Asn) + phosphate  (intracellular)
   Genes: gatB or SSO_RS03845 or gatA or gatC or MetaCyc_GCH2_889_MONOMER
   KEGG R04212

6. L-Asparagine:tRNA(Asn) ligase (AMP-forming) (MNXR48605_i), EC 6.1.1.22
   H(+) + diphosphate(3-) + AMP + Asn-tRNA(Asn) <-> L-asparagine zwitterion + ATP + tRNA(Asn)  (intracellular)
   KEGG R03648

7. L-Aspartate:tRNAAsp ligase (AMP-forming) (MNXR48604_i), EC 6.1.1.-, 6.1.1.23
   ATP + L-aspartate(1-) + tRNA(Asn) <-> diphosphate(3-) + AMP + L-aspartyl-tRNA(Asn)  (intracellular)
   Genes: MetaCyc_GCH2_162_MONOMER
   KEGG R03647

8. L-Aspartate:tRNA(Asp) ligase (AMP-forming) (MNXR55086_i), EC 6.1.1.12, 6.1.1.23
   ATP + L-aspartate(1-) + tRNA(Asp) <-> diphosphate(3-) + AMP + L-aspartyl-tRNA(Asn)  (intracellular)
   Genes: aspS or MetaCyc_GCH2_162_MONOMER
   KEGG R05577

9. L-Isoleucine:tRNA(Ile) ligase (AMP-forming) (MNXR48610_i), EC 6.1.1.5
   H(+) + diphosphate(3-) + AMP + L-isoleucyl-tRNA(Ile) <-> L-isoleucine zwitterion + ATP + tRNA(Ile)  (intracellular)
   Genes: ileS or MetaCyc_GCH2_684_MONOMER
   KEGG R03656

10. L-Histidine:tRNA(His) ligase (AMP-forming) (MNXR48609_i), EC 6.1.1.21
   H(+) + diphosphate(3-) + AMP + L-histidyl-tRNA(His) <-> L-histidine zwitterion + ATP + tRNA(His)  (intracellular)
   Genes: hisS or MetaCyc_GCH2_267_MONOMER
   KEGG R03655

11. L-Phenylalanine:tRNA(Ala) ligase (AMP-forming) (MNXR48614_i), EC 6.1.1.20
   H(+) + diphosphate(3-) + AMP + L-phenylalanyl-tRNA(Phe) <-> ATP + tRNA(Phe) + L-phenylalanine  (intracellular)
   Genes: pheS or pheT or MetaCyc_GCH2_95_MONOMER or MetaCyc_GCH2_96_MONOMER
   KEGG R03660

12. L-Arginine:tRNA(Arg) ligase (AMP-forming) (MNXR48603_i), EC 6.1.1.19
   2 H(+) + diphosphate(3-) + AMP + Arg-tRNA(Arg) <-> ATP + L-argininium(1+) + tRNA(Arg)  (intracellular)
   Genes: SSO_RS04315 or MetaCyc_GCH2_822_MONOMER
   KEGG R03646

13. glycine:tRNA(Gly) ligase (AMP-forming) (MNXR48608_i), EC 6.1.1.14
   H(+) + diphosphate(3-) + AMP + glycyl-tRNA(Gly) <-> glycine + ATP + tRNA(Gly)  (intracellular)
   Genes: SSO_RS02210 or MetaCyc_GCH2_425_MONOMER
   KEGG R03654

14. L-Serine:tRNA(Ser) ligase (AMP-forming) (MNXR48615_i), EC 6.1.1.11
   H(+) + diphosphate(3-) + AMP + L-seryl-tRNA(Ser) <-> ATP + L-serine + tRNA(Ser)  (intracellular)
   Genes: serS or MetaCyc_GCH2_576_MONOMER
   KEGG R03662

15. L-serine:tRNASec ligase (AMP-forming) (MNXR60695_i), EC 6.1.1.11
   H(+) + ATP + L-serine + tRNA(Sec) <-> diphosphate(3-) + AMP + L-seryl-tRNA(Sec)  (intracellular)
   Genes: serS or MetaCyc_GCH2_576_MONOMER
   KEGG R08218

16. L-Methionine:tRNAMet ligase (AMP-forming) (MNXR48613_i), EC 6.1.1.10
   H(+) + diphosphate(3-) + AMP + Met-tRNA(Met) <-> ATP + L-methionine zwitterion + tRNA(Met)  (intracellular)
   Genes: metG or MetaCyc_GCH2_537_MONOMER or MetaCyc_GCH2_598_MONOMER
   KEGG R03659

17. L-Valine:tRNAVal ligase (AMP-forming) (MNXR50045_i), EC 6.1.1.9
   H(+) + diphosphate(3-) + AMP + L-valyl-tRNA(Val) <-> L-valine zwitterion + ATP + tRNA(Val)  (intracellular)
   Genes: SSO_RS04475 or MetaCyc_GCH2_854_MONOMER
   KEGG R03665

18. L-Alanine:tRNA(Ala) ligase (AMP-forming) (MNXR39686_i), EC 6.1.1.7
   H(+) + diphosphate(3-) + AMP + Ala-tRNA(Ala) <-> ATP + L-alanine zwitterion + tRNA(Ala)  (intracellular)
   Genes: alaS or MetaCyc_GCH2_324_MONOMER
   KEGG R03038

19. L-Lysine:tRNALys ligase (AMP-forming) (MNXR55679_i), EC 6.1.1.6
   H(+) + ATP + L-lysinium(1+) + MNXM95609 <-> diphosphate(3-) + AMP + L-lysyl-tRNA(Lys)  (intracellular)
   Genes: lysS or MetaCyc_GCH2_85_MONOMER
   KEGG R03658

20. L-Leucine:tRNA(Leu) ligase (AMP-forming) (MNXR48611_i), EC 6.1.1.4
   H(+) + diphosphate(3-) + AMP + Leu-tRNA(Leu) <-> L-leucine zwitterion + ATP + tRNA(Leu)  (intracellular)
   Genes: leuS or leuS or MetaCyc_GCH2_482_MONOMER or MetaCyc_GCH2_564_MONOMER
   KEGG R03657

21. L-Threonine:tRNA(Thr) ligase (AMP-forming) (MNXR48616_i), EC 6.1.1.3
   H(+) + diphosphate(3-) + AMP + L-threonyl-tRNA(Thr) <-> L-threonine zwitterion + ATP + tRNA(Thr)  (intracellular)
   Genes: thrS or MetaCyc_GCH2_365_MONOMER or MetaCyc_GCH2_2308_MONOMER
   KEGG R03663

22. L-Tryptophan -tRNA(Trp) ligase (AMP-forming) (MNXR48617_i), EC 6.1.1.2
   H(+) + diphosphate(3-) + AMP + L-tryptophyl-tRNA(Trp) <-> ATP + tRNA(Trp) + L-tryptophan zwitterion  (intracellular)
   Genes: SSO_RS02270 or MetaCyc_GCH2_437_MONOMER
   KEGG R03664

23. L-Tyrosine:tRNA(Tyr) ligase (AMP-forming) (MNXR39679_i), EC 6.1.1.1
   H(+) + diphosphate(3-) + AMP + L-tyrosyl-tRNA(Tyr) <-> ATP + L-tyrosine zwitterion + tRNA(Tyr)  (intracellular)
   Genes: SSO_RS00390 or MetaCyc_GCH2_76_MONOMER
   KEGG R02918

24. L-proline:tRNA(Pro) ligase (AMP-forming) (MNXR39691_i), EC 6.1.1.15
   H(+) + diphosphate(3-) + AMP + L-prolyl-tRNA(Pro) <-> L-proline + ATP + tRNA(Pro)  (intracellular)
   Genes: proS or MetaCyc_GCH2_546_MONOMER
   KEGG R03661

25. L-Glutamate:tRNA(Gln) ligase (AMP-forming) (MNXR59509_i), EC 6.1.1.24
   H(+) + ATP + tRNA(Gln) + L-glutamate <-> diphosphate(3-) + AMP + L-glutamyl-tRNA(Glu)  (intracellular)
   Genes: MetaCyc_GCH2_88_MONOMER
   KEGG R03651

Genes: SSO_RS00450, MetaCyc_GCH2_88_MONOMER, ileS, MetaCyc_GCH2_684_MONOMER, hisS, MetaCyc_GCH2_267_MONOMER, pheS, pheT, MetaCyc_GCH2_95_MONOMER, MetaCyc_GCH2_96_MONOMER, SSO_RS04315, MetaCyc_GCH2_822_MONOMER, cysS, MetaCyc_GCH2_2127_MONOMER, SSO_RS02210, MetaCyc_GCH2_425_MONOMER, aspS, MetaCyc_GCH2_162_MONOMER, serS, MetaCyc_GCH2_576_MONOMER, metG, MetaCyc_GCH2_537_MONOMER, MetaCyc_GCH2_598_MONOMER, SSO_RS04475, MetaCyc_GCH2_854_MONOMER, alaS, MetaCyc_GCH2_324_MONOMER, lysS, MetaCyc_GCH2_85_MONOMER, leuS, MetaCyc_GCH2_482_MONOMER, MetaCyc_GCH2_564_MONOMER, thrS, MetaCyc_GCH2_365_MONOMER, MetaCyc_GCH2_2308_MONOMER, SSO_RS02270, MetaCyc_GCH2_437_MONOMER, SSO_RS00390, MetaCyc_GCH2_76_MONOMER, proS, MetaCyc_GCH2_546_MONOMER, gatB, SSO_RS03845, gatE, gatD, gatA, gatC, MetaCyc_GCH2_222_MONOMER, MetaCyc_GCH2_734_MONOMER, MetaCyc_GCH2_889_MONOMER, MetaCyc_GCH2_908_MONOMER, MetaCyc_GCH2_909_MONOMER